One subsystem of Path2Models BMID000000141054, a genome-scale metabolic model of Sulfolobus islandicus (strain M.16.27): 29 reactions and 37 genes.
The model assigns no subsystems; reactions are grouped by the KEGG pathway of their KEGG reaction, so a group may be only a fragment of its pathway. Arrows are two-way because the pipeline did not curate directions.

- H2O + D-glyceraldehyde 3-phosphate + L-tryptophan zwitterion ⇌ L-serine + (1S,2R)-1-C-(indol-3-yl)glycerol 3-phosphate(2-) in the intracellular. L-serine hydro-lyase [adding 1-C-(indol-3-yl)glycerol 3-phosphate; L-tryptophan and glyceraldehyde-3-phosphate-forming] (EC 4.2.1.20), encoded by M1627_RS05735 [M1627_1151] or trpA [M1627_1381] or M1627_RS06895 [M1627_1382] or MetaCyc_GH3D_1188_MONOMER or MetaCyc_GH3D_1427_MONOMER or MetaCyc_GH3D_1426_MONOMER. KEGG R02722.
- indole + D-glyceraldehyde 3-phosphate ⇌ (1S,2R)-1-C-(indol-3-yl)glycerol 3-phosphate(2-) in the intracellular. (1S,2R)-1-C-(indol-3-yl)glycerol 3-phosphate D-glyceraldehyde-3-phosphate-lyase (EC 4.1.2.8, 4.2.1.20), encoded by trpA [M1627_1381] or MetaCyc_GH3D_1188_MONOMER or MetaCyc_GH3D_1427_MONOMER or MetaCyc_GH3D_1426_MONOMER. KEGG R02340.
- H(+) + 1-(2-carboxylatophenylamino)-1-deoxy-D-ribulose 5-phosphate(3-) ⇌ CO(2) + H2O + (1S,2R)-1-C-(indol-3-yl)glycerol 3-phosphate(2-) in the intracellular. 1-(2-Carboxyphenylamino)-1-deoxy-D-ribulose-5-phosphate carboxy-lyase(cyclizing) (EC 4.1.1.48), encoded by trpC [M1627_1376] or MetaCyc_GH3D_1421_MONOMER. KEGG R03508.
- H(+) + prephenate ⇌ CO(2) + H2O + keto-phenylpyruvate in the intracellular. prephenate hydro-lyase (decarboxylating; phenylpyruvate-forming) (EC 1.3.1.12, 4.2.1.51, 4.2.1.91), encoded by M1627_RS09895 [M1627_1970] or MetaCyc_GH3D_2046_MONOMER. KEGG R01373.
- H(+) + L-arogenate(1-) ⇌ CO(2) + H2O + L-phenylalanine in the intracellular. L-arogenate hydro-lyase (decarboxylating; L-phenylalanine-forming) (EC 4.2.1.51, 4.2.1.91), encoded by M1627_RS09895 [M1627_1970]. KEGG R00691.
- prephenate + NAD(+) ⇌ NADH(2-) + CO(2) + 3-(4-hydroxyphenyl)pyruvate in the intracellular. Prephenate:NAD+ oxidoreductase(decarboxylating) (EC 1.3.1.12, 1.3.1.43, 1.3.1.52), encoded by M1627_RS09610 [M1627_1917]. KEGG R01728.
- 2-oxoglutarate + L-tyrosine zwitterion ⇌ 3-(4-hydroxyphenyl)pyruvate + L-glutamate in the intracellular. L-tyrosine:2-oxoglutarate aminotransferase (EC 2.6.1.1, 2.6.1.5, 2.6.1.57, 2.6.1.9), encoded by M1627_RS06860 [M1627_1375] or M1627_RS08865 [M1627_1772]. KEGG R00734.
- CO(2) + 3-(4-hydroxyphenyl)pyruvate + NADPH ⇌ NADP(+) + prephenate in the intracellular. Prephenate:NADP+ oxidoreductase(decarboxylating) (EC 1.3.1.13, 1.3.1.43), encoded by M1627_RS09610 [M1627_1917]. KEGG R01730.
- H(+) + NADPH + 3-Dehydroshikimate ⇌ NADP(+) + shikimate in the intracellular. Shikimate:NADP+ 3-oxidoreductase (EC 1.1.1.25, 1.1.1.282), encoded by M1627_RS09595 [M1627_1914] or MetaCyc_GH3D_1986_MONOMER. KEGG R02413.
- H(+) + 3-phosphoshikimate + ADP ⇌ ATP + shikimate in the intracellular. ATP:shikimate 3-phosphotransferase (EC 2.7.1.71), encoded by M1627_RS09585 [M1627_1912] or MetaCyc_GH3D_1984_MONOMER. KEGG R02412.
- 3-Dehydroshikimate + pyrroloquinoline quinol(3-) ⇌ pyrroloquinoline quinone + shikimate in the intracellular. Shikimate:pyrroloquinoline-quinone 3-oxidoreductase (EC 1.1.5.8, 1.1.99.25), encoded by M1627_RS09595 [M1627_1914]. KEGG R02415.
- H(+) + NADH(2-) + 3-Dehydroshikimate ⇌ shikimate + NAD(+) in the intracellular. shikimate:NAD+ 3-oxidoreductase (EC 1.1.1.-, 1.1.1.25, 1.1.1.282), encoded by M1627_RS09595 [M1627_1914]. KEGG R06847.
- H2O + NAD(+) + L-phenylalanine ⇌ H(+) + NADH(2-) + NH4(+) + keto-phenylpyruvate in the intracellular. L-phenylalanine:NAD+ oxidoreductase (deaminating) (EC 1.4.1.20, 1.4.1.9), encoded by M1627_RS06860 [M1627_1375] or M1627_RS08865 [M1627_1772]. KEGG R00688.
- H(+) + anthranilate + H2O + pyruvate ⇌ NH4(+) + chorismate(2-) in the intracellular. chorismate pyruvate-lyase (amino-accepting; anthranilate-forming) (EC 4.1.3.27), encoded by M1627_RS06870 [M1627_1377] or M1627_RS06875 [M1627_1378]. KEGG R00985.
- chorismate(2-) + phosphate ⇌ 5-O-(1-carboxylatovinyl)-3-phosphonatoshikimate in the intracellular. 5-O-(1-Carboxyvinyl)-3-phosphoshikimate phosphate-lyase (chorismate-forming) (EC 4.2.3.5), encoded by aroC [M1627_1913] or MetaCyc_GH3D_1985_MONOMER. KEGG R01714.
- 3-phosphoshikimate + phosphoenolpyruvate ⇌ 5-O-(1-carboxylatovinyl)-3-phosphonatoshikimate + phosphate in the intracellular. Phosphoenolpyruvate:3-phosphoshikimate 5-O-(1-carboxyvinyl)-transferase (EC 2.5.1.19), encoded by aroA [M1627_1911] or MetaCyc_GH3D_1983_MONOMER. KEGG R03460.
- H(+) + anthranilate + pyruvate + L-glutamate ⇌ chorismate(2-) + L-glutamine zwitterion in the intracellular. Chorismate pyruvate-lyase (amino-accepting) (EC 4.1.3.27), encoded by M1627_RS06870 [M1627_1377] or M1627_RS06875 [M1627_1378] or MetaCyc_GH3D_1423_MONOMER. KEGG R00986.
- chorismate(2-) ⇌ prephenate in the intracellular. Chorismate pyruvatemutase (EC 5.4.99.5), encoded by M1627_RS09610 [M1627_1917] or MetaCyc_GH3D_1989_MONOMER. KEGG R01715.
- H2O + dioxygen + L-phenylalanine ⇌ NH4(+) + keto-phenylpyruvate + hydrogen peroxide in the intracellular. L-Phenylalanine:oxygen oxidoreductase (deaminating) (EC 1.4.3.2), encoded by M1627_RS06860 [M1627_1375] or M1627_RS08865 [M1627_1772]. KEGG R00689.
- H(+) + H2O + dioxygen + L-tyrosine zwitterion ⇌ H(+) + NH4(+) + 3-(4-hydroxyphenyl)pyruvate + hydrogen peroxide in the intracellular. L-Tyrosine:oxygen oxidoreductase (deaminating) (EC 1.4.3.2), encoded by M1627_RS06860 [M1627_1375] or M1627_RS08865 [M1627_1772]. KEGG R00729.
- pyruvate + L-tyrosine zwitterion ⇌ 3-(4-hydroxyphenyl)pyruvate + L-alanine zwitterion in the intracellular. L-tyrosine:pyruvate aminotransferase (EC 2.6.1.58), encoded by M1627_RS06860 [M1627_1375] or M1627_RS08865 [M1627_1772]. KEGG R09254.
- pyruvate + L-phenylalanine ⇌ keto-phenylpyruvate + L-alanine zwitterion in the intracellular. L-phenylalanine:pyruvate aminotransferase (EC 2.6.1.58), encoded by M1627_RS06860 [M1627_1375] or M1627_RS08865 [M1627_1772]. KEGG R00692.
- 2-oxoglutarate + L-phenylalanine ⇌ keto-phenylpyruvate + L-glutamate in the intracellular. L-Phenylalanine:2-oxoglutarate aminotransferase (EC 2.6.1.1, 2.6.1.24, 2.6.1.42, 2.6.1.5, 2.6.1.57, 2.6.1.58, 2.6.1.60, 2.6.1.7, 2.6.1.9), encoded by M1627_RS08865 [M1627_1772] or M1627_RS06860 [M1627_1375] or MetaCyc_GH3D_1420_MONOMER. KEGG R00694.
- H2O + L-tryptophan zwitterion ⇌ indole + L-serine in the intracellular. L-serine hydro-lyase (adding indole; L-tryptophan-forming) (EC 4.2.1.122, 4.2.1.20), encoded by M1627_RS05735 [M1627_1151] or M1627_RS06895 [M1627_1382] or trpA [M1627_1381] or MetaCyc_GH3D_1188_MONOMER or MetaCyc_GH3D_1427_MONOMER or MetaCyc_GH3D_1426_MONOMER. KEGG R00674.
- H2O + D-erythrose 4-phosphate(2-) + phosphoenolpyruvate ⇌ 7-phospho-2-dehydro-3-deoxy-D-arabino-heptonate + phosphate in the intracellular. Phosphoenolpyruvate:D-erythrose-4-phosphate C-(1-carboxyvinyl)transferase (phosphate hydrolysing, 2-carboxy-2-oxoethyl-forming) (EC 2.5.1.54, 4.1.2.15), encoded by aroF [M1627_1916] or MetaCyc_GH3D_1988_MONOMER. KEGG R01826.
- (-)-3-dehydroquinate + phosphate ⇌ 7-phospho-2-dehydro-3-deoxy-D-arabino-heptonate in the intracellular. 2-Dehydro-3-deoxy-D-arabino-heptonate 7-phosphate phosphate-lyase (cyclyzing) (EC 4.2.3.4, 4.6.1.3), encoded by aroB [M1627_1915] or MetaCyc_GH3D_1987_MONOMER. KEGG R03083.
- anthranilate + 5-phosphoribosyl diphosphate ⇌ diphosphate(3-) + N-(5-phosphonato-beta-D-ribosyl)anthranilate in the intracellular. N-(5-Phospho-D-ribosyl)anthranilate:pyrophosphate phosphoribosyl-transferase (EC 2.4.2.18), encoded by trpD [M1627_1380] or MetaCyc_GH3D_1422_MONOMER or MetaCyc_GH3D_1425_MONOMER. KEGG R01073.
- N-(5-phosphonato-beta-D-ribosyl)anthranilate ⇌ 1-(2-carboxylatophenylamino)-1-deoxy-D-ribulose 5-phosphate(3-) in the intracellular. N-(5-Phospho-beta-D-ribosyl)anthranilate ketol-isomerase (EC 5.3.1.24), encoded by trpF [M1627_1379] or MetaCyc_GH3D_1424_MONOMER. KEGG R03509.
- H2O + 3-Dehydroshikimate ⇌ (-)-3-dehydroquinate in the intracellular. 3-Dehydroquinate hydro-lyase (EC 4.2.1.10), encoded by M1627_RS09575 [M1627_1910] or MetaCyc_GH3D_1982_MONOMER. KEGG R03084.

Subsystem: Phenylalanine, tyrosine and tryptophan biosynthesis